One subsystem of Hyphomicrobium-nitrativorans (paromita98/RECONSTRUCTION-OF-GENOME-SCALE-METABOLIC-MODEL), a genome-scale metabolic model of Hyphomicrobium nitrativorans: 10 reactions.

- ATP + L-Glutamate + 10-Formyltetrahydrofolate -> H+ + ADP + Phosphate + 10-Formyl-THF-L-glutamate in the cytosol. 10-Formyltetrahydrofolate:L-glutamate ligase (ADP-forming) (EC 6.3.2.12), no gene assigned. MetaNetX MNXR107108.
- ABEE + 6-hydroxymethyl dihydropterin -> H2O + Dihydropteroate in the cytosol. 2-amino-4-hydroxy-6-hydroxymethyl-7,8-dihydropteridine:4-aminobenzoate 2-amino-4-hydroxydihydropteridine-6-methenyltransferase (EC 2.5.1.15), no gene assigned. MetaNetX MNXR107926.
- ATP + L-Glutamate + Dihydropteroate -> H+ + ADP + Phosphate + Dihydrofolate in the cytosol. 7,8-dihydropteroate:L-glutamate ligase (ADP-forming) (EC 6.3.2.12), no gene assigned. MetaNetX MNXR97403.
- NAD + Tetrahydrofolate <-> H+ + NADH + Dihydrofolate in the cytosol. 5,6,7,8-Tetrahydrofolate:NAD+ oxidoreductase (EC 1.5.1.3, 1.5.1.4), no gene assigned. KEGG R00936; MetaNetX MNXR97402.
- NADP + Tetrahydrofolate <-> H+ + NADPH + Dihydrofolate in the cytosol. 5,6,7,8-Tetrahydrofolate:NADP+ oxidoreductase (EC 1.5.1.3, 1.5.1.4), no gene assigned. KEGG R00939; MetaNetX MNXR97401.
- NAD + Dihydrofolate <-> H+ + NADH + Folate in the cytosol. Dihydrofolate:NAD+ oxidoreductase (EC 1.5.1.3, 1.5.1.4), no gene assigned. KEGG R02235; MetaNetX MNXR97399.
- H+ + NADPH + Folate -> NADP + Dihydrofolate in the cytosol. Dihydrofolate:NADP+ oxidoreductase (EC 1.5.1.3, 1.5.1.4), no gene assigned. KEGG R02236; MetaNetX MNXR97400.
- 2 H+ + 2 NADPH + Folate -> 2 NADP + Tetrahydrofolate in the cytosol. 5,6,7,8-tetrahydrofolate:NADP+ oxidoreductase (EC 1.5.1.3, 1.5.1.4), no gene assigned. KEGG R00940; MetaNetX MNXR104810.
- 2 H+ + 2 NADH + Folate -> 2 NAD + Tetrahydrofolate in the cytosol. 5,6,7,8-Tetrahydrofolate:NAD+ oxidoreductase (EC 1.5.1.3, 1.5.1.4), no gene assigned. KEGG R00937; MetaNetX MNXR104809.
- ABEE + 2-Amino-4-hydroxy-6-hydroxymethyl-7-8-dihydropteridinediphosphate -> H+ + PPi + Dihydropteroate in the cytosol. 2-amino-4-hydroxy-6-hydroxymethyl-7,8-dihydropteridine-diphosphate:4-aminobenzoate 2-amino-4-hydroxydihydropteridine-6-methenyltransferase (EC 2.5.1.15), no gene assigned. MetaNetX MNXR97439.

Subsystem: tetrahydrofolate biosynthesis